A KEGG organism pathway
Organism: Streptococcus iniae SF1 (Prokaryotes > Bacteria > Bacilli > Streptococcus)
Genes are placed on KEGG's reference pathway by orthology. The organism may not use every step.

## Reaction sequence 1
(1) D-Glucose 1-phosphate => dTDP-glucose. dTTP + D-Glucose 1-phosphate <=> Diphosphate + dTDP-glucose (R02328, EC 2.7.7.24). Catalysed by glucose-1-phosphate thymidylyltransferase: K710_0766.
(2) dTDP-glucose => dTDP-4-oxo-6-deoxy-D-glucose. dTDP-glucose <=> dTDP-4-oxo-6-deoxy-D-glucose + H2O (R06513, EC 4.2.1.46). Catalysed by dTDP-glucose 4,6-dehydratase: K710_0768.
(3) dTDP-4-oxo-6-deoxy-D-glucose <=> dTDP-4-dehydro-beta-L-rhamnose (R06514, EC 5.1.3.13). Catalysed by dTDP-4-dehydrorhamnose 3,5-epimerase: K710_0767.
(4) dTDP-4-dehydro-beta-L-rhamnose => dTDP-L-rhamnose. dTDP-L-rhamnose + NADP+ <=> dTDP-4-dehydro-beta-L-rhamnose + NADPH + H+ (R02777, EC 1.1.1.133). Catalysed by dTDP-4-dehydrorhamnose reductase: K710_1243.

## Further reactions
- D-Glucose 1-phosphate <=> D-Glucose 6-phosphate (R08639, EC 5.4.2.2). Catalysed by phosphoglucomutase: K710_0996.
- 1D-myo-Inositol 3-phosphate => myo-Inositol. 1D-myo-Inositol 3-phosphate + H2O <=> myo-Inositol + Orthophosphate (R01187, EC 3.1.3.25). Catalysed by myo-inositol-1(or 4)-monophosphatase: K710_0975.
- D-Glucose => D-Glucose 6-phosphate. ATP + D-Glucose <=> ADP + D-Glucose 6-phosphate (R00299, EC 2.7.1.2). Catalysed by glucokinase: K710_0560.

## Compounds on the reference map, across all species
D-Glucose; D-Glucose 6-phosphate; D-Glucose 1-phosphate; myo-Inositol; Streptomycin; dTDP-4-dehydro-beta-L-rhamnose; 2,4,6/3,5-Pentahydroxycyclohexanone; dTDP-glucose; Streptidine 6-phosphate; Streptomycin 6-phosphate; 1-Amino-1-deoxy-scyllo-inositol; Dihydrostreptomycin 6-phosphate; 1-Amino-1-deoxy-scyllo-inositol 4-phosphate; 1-Guanidino-1-deoxy-scyllo-inositol 4-phosphate; 1D-1-Guanidino-3-amino-1,3-dideoxy-scyllo-inositol; dTDP-L-rhamnose; dTDP-L-dihydrostreptose; 1D-myo-Inositol 3-phosphate; 1-Guanidino-1-deoxy-scyllo-inositol; 1D-1-Guanidino-1-deoxy-3-dehydro-scyllo-inositol; O-(1->4)-alpha-L-Dihydrostreptosyl-streptidine 6-phosphate; NDP-N-methyl-L-glucosamine; N1-Amidinostreptamine 6-phosphate; dTDP-4-oxo-6-deoxy-D-glucose

This pathway is Streptomycin biosynthesis - Streptococcus iniae SF1.
KEGG pathway sik00521
Class: Metabolism > Biosynthesis of other secondary metabolites

Streptomycin is an aminocyclitol-aminoglycoside antibiotic produced by Streptomyces griseus. Streptomycin consists of aminocyclitol (streptidine), 6-deoxyhexose (streptose), and N-methyl-L-glucosamine moieties, which are formed by independent biosynthetic pathways. All of the moieties are derived from D-glucose. The streptidine moiety is synthesized via myo-inositol, which is then oxidized at C-1 and transaminated to give scyllo-inosamine. After phosphorylation, the compound is transamidinated by arginine. The same procedure is repeated at the C-3 position. The streptose moiety is made from D-glucose via a dTDP-glucose pathway. The exact biosynthetic route for the N-methyl-L-glucosamine moiety is unknown, though the biosynthetic gene cluster have been proposed.

## Modules complete in this genome
- dTDP-L-Rha biosynthesis, Glc-1P => dTDP-L-Rha (M00793)

## Related pathways
- Polyketide sugar unit biosynthesis
